Cardiolipin Biosynthesis CL(16:1(9Z)/18:0/18:1(9Z)/18:2(9Z,12Z)) (SMP0284214)

Organism: Mus musculus
Category: Metabolite Pathway / Metabolic

Summary:
Cardiolipin (CL) is an important component of the inner mitochondrial membrane where it constitutes about 20% of the total lipid composition. It is essential for the optimal function of numerous enzymes that are involved in mitochondrial energy metabolism (Wikipedia). Cardiolipin biosynthesis occurs mainly in the mitochondria, but there also exists an alternative synthesis route for CDP-diacylglycerol that takes place in the endoplasmic reticulum. This second route may supplement this pathway. All membrane-localized enzymes are coloured dark green in the image. First, dihydroxyacetone phosphate (or glycerone phosphate) from glycolysis is used by the cytosolic enzyme glycerol-3-phosphate dehydrogenase [NAD(+)] to synthesize sn-glycerol 3-phosphate. Second, the mitochondrial outer membrane enzyme glycerol-3-phosphate acyltransferase esterifies an acyl-group to the sn-1 position of sn-glycerol 3-phosphate to form 1-acyl-sn-glycerol 3-phosphate (lysophosphatidic acid or LPA). Third, the enzyme 1-acyl-sn-glycerol-3-phosphate acyltransferase converts LPA into phosphatidic acid (PA or 1,2-diacyl-sn-glycerol 3-phosphate) by esterifying an acyl-group to the sn-2 position of the glycerol backbone. PA is then transferred to the inner mitochondrial membrane to continue cardiolipin synthesis. Fourth, magnesium-dependent phosphatidate cytidylyltransferase catalyzes the conversion of PA into CDP-diacylglycerol. Fifth, CDP-diacylglycerol--glycerol-3-phosphate 3-phosphatidyltransferase synthesizes phosphatidylglycerophosphate (PGP). Sixth, phosphatidylglycerophosphatase and protein-tyrosine phosphatase dephosphorylates PGP to form phosphatidylglycerol (PG). Last, cardiolipin synthase catalyzes the synthesis of cardiolipin by transferring a phosphatidyl group from a second CDP-diacylglycerol to PG. It requires a divalent metal cation cofactor.

Reactions among these elements:
1. Dihydroxyacetone phosphate + NADH => Glycerol 3-phosphate + NAD; catalyst: Glycerol-3-phosphate dehydrogenase [NAD(+)], cytoplasmic (Gpd1)
2. LysoPA(16:1(9Z)/0:0) + Stearoyl-CoA => PA(16:1(9Z)/18:0) + Coenzyme A; catalyst: 1-Acyl-sn-glycerol-3-phosphate acyltransferase epsilon (Agpat5)
3. Cytidine triphosphate + PA(16:1(9Z)/18:0) => Pyrophosphate + CDP-DG(16:1(9Z)/18:0); catalyst: Phosphatidate cytidylyltransferase 2 (Cds2)
4. CDP-DG(16:1(9Z)/18:0) + Glycerol 3-phosphate => PGP(16:1(9Z)/18:0) + Cytidine monophosphate; catalyst: CDP-diacylglycerol--glycerol-3-phosphate 3-phosphatidyltransferase, mitochondrial (Pgs1)

Proteins:
Glycerol-3-phosphate dehydrogenase [NAD(+)], cytoplasmic (Gpd1, P13707); Glycerol-3-phosphate dehydrogenase [NAD(+)], cytoplasmic (Gpd1, Q5DTS5); 1-Acyl-sn-glycerol-3-phosphate acyltransferase epsilon (Agpat5, Q9D1E8); 1-acyl-sn-glycerol-3-phosphate acyltransferase epsilon (Agpat5, Q8CGN6); Phosphatidate cytidylyltransferase 2 (Cds2, Q99L43); Phosphatidate cytidylyltransferase 2 (Cds2, Q6NSU1); CDP-diacylglycerol--glycerol-3-phosphate 3-phosphatidyltransferase, mitochondrial (Pgs1, Q8BHF7); CDP-diacylglycerol--glycerol-3-phosphate 3-phosphatidyltransferase, mitochondrial (Pgs1, Q8R4R7); Phosphatidylglycerophosphatase and protein-tyrosine phosphatase 1 (Ptpmt1, Q66GT5); Phosphatidylglycerophosphatase and protein-tyrosine phosphatase 1 (Ptpmt1, Q9D622); Glycerol-3-phosphate acyltransferase; Cardiolipin synthase

Genes in the diagram:
Gpam, Crls1

Metabolites:
CDP-DG(16:1(9Z)/18:0); CDP-DG(18:1(9Z)/18:2(9Z,12Z)); CL(16:1(9Z)/18:0/18:1(9Z)/18:2(9Z,12Z)); Coenzyme A; Cytidine monophosphate; Cytidine triphosphate; Dihydroxyacetone phosphate; Glycerol 3-phosphate; Hydrogen Ion; LysoPA(16:1(9Z)/0:0); NAD; NADH; PA(16:1(9Z)/18:0); PG(16:0/16:0); PGP(16:1(9Z)/18:0); Phosphate; Pyrophosphate; Stearoyl-CoA; Water

References:
PMID 3027100, PMID 3755721, PMID 3015943, PMID 1721057, PMID 16682971, PMID 16141072